SRR9219986.asm1 (Gibbons-Lab/2021_microbiome_course_data): Valine, leucine and isoleucine degradation
Organism: an organism or community that the file does not name
12 reactions and 16 genes.
The model file names no subsystems; reactions are grouped by the subsystem or pathway that their identifiers have in BiGG, VMH, KEGG or MetaCyc, so a group may be only a fragment of its pathway.

1. Methylcrotonoyl-CoA carboxylase (MCCC), EC 6.4.1.4
   3-Methylbut-2-enoyl-CoA + ATP + Bicarbonate => 3-Methylglutaconyl-CoA + ADP + H+ + Phosphate  (cytosol)
   Genes: k141_6_28

2. Methylglutaconyl-CoA hydratase (MGCH), EC 4.2.1.18
   3-Methylglutaconyl-CoA + H2O <=> Hydroxymethylglutaryl CoA  (cytosol)
   Genes: k141_23_17 or k141_57_45

3. MCTC_1
   3-Methylbut-2-enoyl-CoA + ATP + Bicarbonate => 3-Methylglutaconyl-CoA + ADP + Phosphate + H+  (cytosol)
   Genes: k141_218_67

4. 2-oxoisovalerate dehydrogenase (acylating; 4-methyl-2-oxopentaoate) (OIVD1r), EC 1.2.1.25
   4-Methyl-2-oxopentanoate + CoA + NAD+ <=> CO2 + Isovaleryl-CoA + NADH  (cytosol)
   Genes: k141_119_230 or k141_59_53 or (k141_119_230 and k141_119_231)

5. 2-oxoisovalerate dehydrogenase (acylating; 3-methyl-2-oxobutanoate) (OIVD2), EC 1.2.1.25
   3-Methyl-2-oxobutanoate + CoA + NAD+ => CO2 + Isobutyryl-CoA + NADH  (cytosol)
   Genes: k141_119_230 or k141_59_53 or (k141_119_230 and k141_119_231)

6. R02661 (FADE233)
   FAD + Isobutyryl-CoA <=> 2-Methylprop-2-enoyl-CoA + FADH2  (cytosol)
   Genes: k141_172_77

7. 3-hydroxyacyl-CoA dehydratase (3-hydroxyisobutyryl-CoA) (mitochondria) (ECOAH12), EC 4.2.1.17
   2-Methylprop-2-enoyl-CoA + H2O => (S)-3-Hydroxyisobutyryl-CoA  (cytosol)
   Genes: k141_119_152 or k141_23_17 or k141_57_45

8. 2-oxoisovalerate dehydrogenase (acylating; 3-methyl-2-oxopentanoate) (OIVD3), EC 1.2.1.25
   (S)-3-Methyl-2-oxopentanoate + CoA + NAD+ => 2-Methylbutanoyl-CoA + CO2 + NADH  (cytosol)
   Genes: k141_119_230 or k141_59_53 or (k141_119_230 and k141_119_231)

9. 2-oxoisovalerate dehydrogenase (acylating; 3-methyl-2-oxopentanoate) (ACOADH1), EC 1.3.99.3
   2-Methylbutanoyl-CoA + FAD => Trans-2-Methylbut-2-enoyl-CoA + FADH2  (cytosol)
   Genes: k141_172_77

10. 2 Methylprop 2 enoyl CoA  2 Methylbut 2 enoyl CoA (ECOAH9ir), EC 4.2.1.17
   Trans-2-Methylbut-2-enoyl-CoA + H2O => (S)-3-Hydroxy-2-methylbutyryl-CoA  (cytosol)
   Genes: k141_119_152 or k141_23_17 or k141_55_71 or k141_57_45

11. 3 hydroxyacyl CoA dehydrogenase  2 Methylacetoacetyl CoA (HACD9), EC 1.1.1.178, 1.1.1.35
   (S)-3-Hydroxy-2-methylbutyryl-CoA + NAD+ <=> 2-Methyl-3-acetoacetyl-CoA + H+ + NADH  (cytosol)
   Genes: k141_223_68 or k141_59_66 or k141_82_23

12. 2-Methylacetyl-CoA thiolase (MACCOAT), EC 2.3.1.16, 2.3.1.9
   2-Methyl-3-acetoacetyl-CoA + CoA => Acetyl-CoA + Propanoyl-CoA  (cytosol)
   Genes: k141_23_98 or k141_251_31 or k141_82_22